S55_minglc_871_04-11-2021 (andreas-wagner-uzh/community-assembly-2022): Glyoxylate and dicarboxylate metabolism
Organism: an organism or community that the file does not name
5 reactions.
The model file names no subsystems; reactions are grouped by the subsystem or pathway that their identifiers have in BiGG, VMH, KEGG or MetaCyc, so a group may be only a fragment of its pathway.

1. (R)-Glycerate:NADP+ oxidoreductase
   NADP + glyc-R <=> NADPH + H+ + 2h3oppan  (cytosol)

2. Glycol:NAD+ oxidoreductase
   NAD + 1,2-Ethanediol <=> NADH + H+ + gcald  (cytosol)

3. rxn03440
   L-erythro-3-Methylmalyl-CoA => H2O + Mesaconyl-CoA  (cytosol)

4. Oxalyl-CoA carboxy-lyase
   oxalcoa => CO2 + forcoa  (cytosol)

5. (3S)-3-Carboxy-3-hydroxypropanoyl-CoA glyoxylate-lyase
   Malyl-CoA <=> Acetyl-CoA + glx  (cytosol)